SRR9275185.asm1 (Gibbons-Lab/2021_microbiome_course_data): Fatty Acid Degradation
Organism: an organism or community that the file does not name
4 reactions and 7 genes.
The model file names no subsystems; reactions are grouped by the subsystem or pathway that their identifiers have in BiGG, VMH, KEGG or MetaCyc, so a group may be only a fragment of its pathway.

reaction | equation | compartment | EC | gene rule | PMID
Acyl-CoA dehydrogenase (octanoyl-CoA) | NAD+ + Octanoyl-CoA (n-C8:0CoA) <-> H+ + NADH + Trans-Oct-2-enoyl-CoA | cytosol | 1.3.99.3 | - | -
Fatty acid  CoA ligase  tetradecanoate | ATP + CoA + Tetradecanoate (n-C14:0) -> AMP + Diphosphate + Tetradecanoyl-CoA (n-C14:0CoA) | cytosol | - | k141_3_12 or k141_46_21 or k141_58_19 or k141_60_79 or k141_69_15 | -
3 hydroxyacyl CoA dehydratase  3 hydroxybutanoyl CoA | (S)-3-Hydroxybutanoyl-CoA <-> (R)-3-Hydroxybutyryl-CoA | cytosol | - | k141_24_91 | -
R hydroxy acyl CoA thioesterase  C40 | (R)-3-Hydroxybutyryl-CoA + H2O -> (R)-3-Hydroxybutanoate + CoA + H+ | cytosol | - | k141_28_164 | -

Genes: k141_3_12, k141_46_21, k141_58_19, k141_60_79, k141_69_15, k141_24_91, k141_28_164